Aflatoxin biosynthesis in Bacillus cereus (strain ATCC 14579 / DSM 31)
Subsystem of Path2Models BMID000000140291, a genome-scale metabolic model of Bacillus cereus (strain ATCC 14579 / DSM 31). It holds 1 reaction and 6 genes.
The model assigns no subsystems; reactions are grouped by the KEGG pathway of their KEGG reaction, so a group may be only a fragment of its pathway. Arrows are two-way because the pipeline did not curate directions.

1. Acetyl-CoA:carbon-dioxide ligase (ADP-forming), EC 6.4.1.2
   H(+) + malonyl-CoA(5-) + ADP + phosphate <-> acetyl-CoA(4-) + ATP + bicarbonate  (intracellular)
   Genes: BC2484 or BC2485 or BC4183 or BC4184 or BC4601 or BC4602

Genes: BC2484, BC2485, BC4183, BC4184, BC4601, BC4602